Murein Recycling in Bacillus simplex SH B26
Subsystem of EMBL GEMs Bacillus simplex SH B26, a genome-scale metabolic model of Bacillus simplex SH B26. It holds 25 reactions and 11 genes.
The model file names no subsystems; reactions are grouped by the subsystem or pathway that their identifiers have in BiGG, VMH, KEGG or MetaCyc, so a group may be only a fragment of its pathway.

reaction | equation | compartment | EC | gene rule | PMID
L-alanyl-gamma-L-glutamate peptidase | L-alanine-L-glutamate + H2O → L-Alanine + L-Glutamate | cytosol | 3.4.13.18 | WP_061463969.1 | -
Murein D,D-endopeptidase (murein5px4p) (periplasm) | H2O + Two disacharide linked murein units, pentapeptide crosslinked tetrapeptide (A2pm->D-ala) (middle of chain) → Two linked disacharide pentapeptide and tetrapeptide murein units (uncrosslinked, middle of chain) | periplasm | - | WP_081108675.1 | -
Murein D,D-endopeptidase (murein4px4px4p) (periplasm) | H2O + Three disacharide linked murein units (tetrapeptide crosslinked tetrapeptide (A2pm->D-ala) & tetrapeptide corsslinked tetrapeptide (A2pm->D-ala)) (middle of chain) → Three disacharide linked murein units (tetrapeptide crosslinked tetrapeptide (A2pm->D-ala), one uncrosslinked tetrapaptide) (middle of chain) | periplasm | - | WP_081108675.1 | -
Murein lytic transglycosylase (murein4px4p4p) (periplasm) | Three disacharide linked murein units (tetrapeptide crosslinked tetrapeptide (A2pm->D-ala), one uncrosslinked tetrapaptide) (middle of chain) → N-Acetyl-D-glucosamine(anhydrous)N-Acetylmuramyl-tetrapeptide + Two disacharide linked murein units, tetrapeptide corsslinked tetrapeptide (A2pm->D-ala) (middle of chain) | periplasm | - | WP_081108982.1 | -
GlcNAc-anhMurNAc tetrapeptide transport in via proton symport (periplasm) | N-Acetyl-D-glucosamine(anhydrous)N-Acetylmuramyl-tetrapeptide [periplasm] + H+ [periplasm] → N-Acetyl-D-glucosamine(anhydrous)N-Acetylmuramyl-tetrapeptide [cytosol] + H+ [cytosol] | several | - | - | -
N-Acetyl-D-glucosamine(anhydrous)N-Acetylmuramyl-tetrapeptide amidase | N-Acetyl-D-glucosamine(anhydrous)N-Acetylmuramyl-tetrapeptide + H2O → L-alanine-D-glutamate-meso-2,6-diaminoheptanedioate-D-alanine + N-Acetyl-D-glucosamine(anhydrous)N-Acetylmuramic acid | cytosol | - | WP_061464954.1 | -
Tetrapeptide L,D-carboxypeptidase | L-alanine-D-glutamate-meso-2,6-diaminoheptanedioate-D-alanine + H2O → L-alanine-D-glutamate-meso-2,6-diaminoheptanedioate + D-Alanine | cytosol | - | WP_061463607.1 | -
UDP-N-acetylmuramate:L-alanyl-gamma-D-glutamyl-meso-diaminopimelate ligase | L-alanine-D-glutamate-meso-2,6-diaminoheptanedioate + ATP + UDP-N-acetylmuramate → ADP + H+ + Phosphate + UDP-N-acetylmuramoyl-L-alanyl-D-gamma-glutamyl-meso-2,6-diaminopimelate | cytosol | - | - | -
N-Acetyl-D-glucosamine(anhydrous)N-Acetylmuramyl beta -1,4-N-acetylglucosaminidase | N-Acetyl-D-glucosamine(anhydrous)N-Acetylmuramic acid + H2O → N-Acetyl-D-glucosamine + 1,6-anhydrous-N-Acetylmuramate | cytosol | - | WP_081108938.1 | -
N-acetylglucosamine kinase | N-Acetyl-D-glucosamine + ATP → N-Acetyl-D-glucosamine 6-phosphate + ADP + H+ | cytosol | 2.7.1.59 | - | -
1,6-anhydrous-N-Acetylmuramate kinase | 1,6-anhydrous-N-Acetylmuramate + ATP + H2O → N-acetylmuramate 6-phosphate + ADP + H+ | cytosol | - | WP_061463757.1 | -
N-Acetyl-D-glucosamine(anhydrous)N-Acetylmuramyl-tetrapeptide L,D-carboxypeptidase | N-Acetyl-D-glucosamine(anhydrous)N-Acetylmuramyl-tetrapeptide + H2O → D-Alanine + N-Acetyl-D-glucosamine(anhydrous)N-Acetylmuramyl-tripeptide | cytosol | - | WP_061463607.1 | -
N-Acetyl-D-glucosamine(anhydrous)N-Acetylmuramyl-tripeptide amidase | N-Acetyl-D-glucosamine(anhydrous)N-Acetylmuramyl-tripeptide + H2O → L-alanine-D-glutamate-meso-2,6-diaminoheptanedioate + N-Acetyl-D-glucosamine(anhydrous)N-Acetylmuramic acid | cytosol | - | WP_061464954.1 | -
N-Acetyl-D-glucosamine(anhydrous)N-Acetylmuramyl-tripeptide beta -1,4-N-acetylglucosaminidase | N-Acetyl-D-glucosamine(anhydrous)N-Acetylmuramyl-tripeptide + H2O → N-Acetyl-D-glucosamine + 1,6-anhydrous-N-Acetylmuramyl-tripeptide | cytosol | - | WP_081108938.1 | -
Anhydrous-N-Acetylmuramyl-tripeptide amidase | 1,6-anhydrous-N-Acetylmuramyl-tripeptide + H2O → L-alanine-D-glutamate-meso-2,6-diaminoheptanedioate + 1,6-anhydrous-N-Acetylmuramate | cytosol | - | WP_061464954.1 | -
N-Acetyl-D-glucosamine(anhydrous)N-Acetylmuramyl-tetrapeptide beta -1,4-N-acetylglucosaminidase | N-Acetyl-D-glucosamine(anhydrous)N-Acetylmuramyl-tetrapeptide + H2O → N-Acetyl-D-glucosamine + 1,6-anhydrous-N-Acetylmuramyl-tetrapeptide | cytosol | - | WP_081108938.1 | -
Anhydrous-N-Acetylmuramyl-tetrapeptide amidase | 1,6-anhydrous-N-Acetylmuramyl-tetrapeptide + H2O → L-alanine-D-glutamate-meso-2,6-diaminoheptanedioate-D-alanine + 1,6-anhydrous-N-Acetylmuramate | cytosol | - | WP_061464954.1 | -
Anhydrous-N-Acetylmuramyl-tetrapeptide L,D-carboxypeptidase | 1,6-anhydrous-N-Acetylmuramyl-tetrapeptide + H2O → D-Alanine + 1,6-anhydrous-N-Acetylmuramyl-tripeptide | cytosol | - | WP_061463607.1 | -
Murein D,D-endopeptidase (murein4px4p) (periplasm) | H2O + Two disacharide linked murein units, tetrapeptide corsslinked tetrapeptide (A2pm->D-ala) (middle of chain) → Two linked disacharide tetrapeptide murein units (uncrosslinked, middle of chain) | periplasm | - | WP_081108675.1 | -
Murein lytic transglycosylase (murein4p4p) (periplasm) | Two linked disacharide tetrapeptide murein units (uncrosslinked, middle of chain) → 2 N-Acetyl-D-glucosamine(anhydrous)N-Acetylmuramyl-tetrapeptide | periplasm | - | WP_081108982.1 | -
Murein L,D-endopeptidase (murein5px3p) (periplasm) | H2O + Two disacharide linked murein units, pentapeptide corsslinked tripeptide (A2pm->A2pm) (middle of chain) → Two linked disacharide pentapeptide and tripeptide murein units (uncrosslinked, middle of chain) | periplasm | - | WP_061462451.1 or WP_061464386.1 or WP_061465584.1 or WP_061465904.1 | -
Murein lytic transglycosylase (murein4p3p) (periplasm) | Two linked disacharide tetrapeptide and tripeptide murein units (uncrosslinked, middle of chain) → N-Acetyl-D-glucosamine(anhydrous)N-Acetylmuramyl-tripeptide + N-Acetyl-D-glucosamine(anhydrous)N-Acetylmuramyl-tetrapeptide | periplasm | - | WP_081108982.1 | -
N-Acetyl-D-glucosamine(anhydrous)N-Acetylmuramyl-tripeptide amidase (periplasm) | N-Acetyl-D-glucosamine(anhydrous)N-Acetylmuramyl-tripeptide + H2O → L-alanine-D-glutamate-meso-2,6-diaminoheptanedioate + N-Acetyl-D-glucosamine(anhydrous)N-Acetylmuramic acid | periplasm | - | WP_061464954.1 | -
GlcNAc-anhMurNAc tripeptide transport in via proton symport (periplasm) | N-Acetyl-D-glucosamine(anhydrous)N-Acetylmuramyl-tripeptide [periplasm] + H+ [periplasm] → N-Acetyl-D-glucosamine(anhydrous)N-Acetylmuramyl-tripeptide [cytosol] + H+ [cytosol] | several | - | - | -
Murein lytic transglycosylase (murein3p3p) (periplasm) | Two linked disacharide tripeptide murein units (uncrosslinked, middle of chain) → 2 N-Acetyl-D-glucosamine(anhydrous)N-Acetylmuramyl-tripeptide | periplasm | - | WP_081108982.1 | -

Genes: WP_061463607.1, WP_061464954.1, WP_081108938.1, WP_061463757.1, WP_061463969.1, WP_081108675.1, WP_061462451.1, WP_061464386.1, WP_061465584.1, WP_061465904.1, WP_081108982.1